Path2Models BMID000000142401: Pentose phosphate pathway
Organism: Staphylococcus pseudintermedius (strain ED99)
22 reactions and 19 genes.
The model assigns no subsystems; reactions are grouped by the KEGG pathway of their KEGG reaction, so a group may be only a fragment of its pathway. Arrows are two-way because the pipeline did not curate directions.

1. D-fructose-1,6-bisphosphate D-glyceraldehyde-3-phosphate-lyase (glycerone-phosphate-forming), EC 4.1.2.13
   D-fructofuranose 1,6-bisphosphate(4-) <=> D-glyceraldehyde 3-phosphate + glycerone phosphate  (intracellular)
   Genes: SPSE_0210 or SPSE_0700

2. 2-deoxy-D-ribose-5-phosphate acetaldehyde-lyase (D-glyceraldehyde-3-phosphate-forming), EC 4.1.2.4
   D-glyceraldehyde 3-phosphate + acetaldehyde <=> 2-deoxy-D-ribofuranose 5-phosphate(2-)  (intracellular)
   Genes: SPSE_0252

3. R02750, EC 2.7.1.15
   H(+) + 2-deoxy-D-ribofuranose 5-phosphate(2-) + ADP <=> ATP + Deoxyribose  (intracellular)
   Genes: SPSE_0186

4. 2-deoxy-D-ribose 1-phosphate 1,5-phosphomutase, EC 5.4.2.7
   2-deoxy-alpha-D-ribose 1-phosphate(2-) <=> 2-deoxy-D-ribofuranose 5-phosphate(2-)  (intracellular)
   Genes: SPSE_0253

5. Sedoheptulose-7-phosphate:D-glyceraldehyde-3-phosphate glycolaldehyde transferase, EC 2.2.1.1
   sedoheptulose 7-phosphate(2-) + D-glyceraldehyde 3-phosphate <=> D-xylulose 5-phosphate(2-) + D-ribose 5-phosphate  (intracellular)
   Genes: SPSE_1430

6. ATP:D-ribose-5-phosphate diphosphotransferase, EC 2.7.6.1
   H(+) + AMP + 5-phosphoribosyl diphosphate <=> ATP + D-ribose 5-phosphate  (intracellular)
   Genes: SPSE_2311

7. D-Ribose 1,5-phosphomutase, EC 5.4.2.2, 5.4.2.7
   alpha-D-ribose 1-phosphate(2-) <=> D-ribose 5-phosphate  (intracellular)
   Genes: SPSE_0253 or SPSE_1757

8. ATP:D-ribose 5-phosphotransferase, EC 2.7.1.15
   H(+) + ADP + D-ribose 5-phosphate <=> ATP + beta-D-ribose  (intracellular)
   Genes: SPSE_0186

9. D-ribose-5-phosphate aldose-ketose-isomerase, EC 5.3.1.20, 5.3.1.6
   D-ribulose 5-phosphate(2-) <=> D-ribose 5-phosphate  (intracellular)
   Genes: SPSE_0482

10. D-Ribulose-5-phosphate 3-epimerase, EC 5.1.3.1
   D-xylulose 5-phosphate(2-) <=> D-ribulose 5-phosphate(2-)  (intracellular)
   Genes: SPSE_1580

11. 6-phospho-D-gluconate:NADP+ 2-oxidoreductase (decarboxylating), EC 1.1.1.-, 1.1.1.44
   CO(2) + D-ribulose 5-phosphate(2-) + NADPH <=> 6-phosphonatooxy-D-gluconate + NADP(+)  (intracellular)
   Genes: SPSE_1289

12. ATP:D-Gluconate 6-phosphotransferase, EC 2.7.1.12
   H(+) + 6-phosphonatooxy-D-gluconate + ADP <=> ATP + D-gluconate  (intracellular)
   Genes: SPSE_0812

13. D-glucose-6-phosphate:NADP+ 1-oxidoreductase, EC 1.1.1.49
   H(+) + 6-O-phosphono-D-glucono-1,5-lactone + NADPH <=> NADP(+) + beta-D-glucose 6-phosphate(2-)  (intracellular)
   Genes: SPSE_1295

14. alpha-D-Glucose 6-phosphate ketol-isomerase, EC 5.1.3.15, 5.3.1.9
   alpha-D-glucose 6-phosphate(2-) <=> beta-D-glucose 6-phosphate(2-)  (intracellular)
   Genes: SPSE_1873

15. D-arabino-hex-3-ulose-6-phosphate formaldehyde-lyase (D-ribulose-5-phosphate-forming), EC 4.1.2.-, 4.1.2.43
   D-ribulose 5-phosphate(2-) + formaldehyde <=> D-arabino-hex-3-ulose 6-phosphate(2-)  (intracellular)
   Genes: SPSE_2213

16. D-arabino-hex-3-ulose-6-phosphate isomerase, EC 5.3.1.27
   beta-D-fructofuranose 6-phosphate(2-) <=> D-arabino-hex-3-ulose 6-phosphate(2-)  (intracellular)
   Genes: SPSE_2212

17. D-Fructose 6-phosphate:D-glyceraldehyde-3-phosphate glycolaldehyde transferase, EC 2.2.1.1
   D-xylulose 5-phosphate(2-) + D-erythrose 4-phosphate(2-) <=> D-glyceraldehyde 3-phosphate + beta-D-fructofuranose 6-phosphate(2-)  (intracellular)
   Genes: SPSE_1430

18. sedoheptulose-7-phosphate:D-glyceraldehyde-3-phosphate glyceronetransferase, EC 2.2.1.2
   D-erythrose 4-phosphate(2-) + beta-D-fructofuranose 6-phosphate(2-) <=> sedoheptulose 7-phosphate(2-) + D-glyceraldehyde 3-phosphate  (intracellular)
   Genes: SPSE_1014

19. ATP:D-fructose-6-phosphate 1-phosphotransferase, EC 2.7.1.11
   H(+) + D-fructofuranose 1,6-bisphosphate(4-) + ADP <=> ATP + beta-D-fructofuranose 6-phosphate(2-)  (intracellular)
   Genes: SPSE_1103 or SPSE_0353

20. D-Fructose-1,6-bisphosphate 1-phosphohydrolase, EC 3.1.3.11
   H2O + D-fructofuranose 1,6-bisphosphate(4-) <=> beta-D-fructofuranose 6-phosphate(2-) + phosphate  (intracellular)
   Genes: SPSE_0353 or SPSE_1103

21. alpha-D-Glucose 6-phosphate ketol-isomerase, EC 5.3.1.9
   beta-D-fructofuranose 6-phosphate(2-) <=> alpha-D-glucose 6-phosphate(2-)  (intracellular)
   Genes: SPSE_1873

22. ADP:D-fructose-6-phosphate 1-phosphotransferase, EC 2.7.1.146
   H(+) + AMP + D-fructofuranose 1,6-bisphosphate(4-) <=> ADP + beta-D-fructofuranose 6-phosphate(2-)  (intracellular)
   Genes: SPSE_0353 or SPSE_1103